One subsystem of iYali4_cobra (edkerk/YarrowiaLipolytica-GEM), a genome-scale metabolic model of Yarrowia lipolytica CLIB122: 9 reactions and 10 genes.

reaction | equation | compartment | EC | gene rule | PMID
2-aminoadipate transaminase | 2-oxoadipic acid + L-glutamate <-> 2-oxoglutarate + L-2-aminoadipate | cytoplasm | 2.6.1.39 | YALI0E08360g or YALI0E20977g or YALI0E28787g | -
saccharopine dehydrogenase (NAD, L-lysine forming) | H2O + NAD + L-saccharopine <-> H+ + 2-oxoglutarate + NADH + L-lysine | cytoplasm | 1.5.1.7 | YALI0B15444g | -
L-aminoadipate-semialdehyde dehydrogenase (NADPH) | H+ + NADPH + L-2-aminoadipate <-> H2O + NADP(+) + L-allysine | cytoplasm | 1.2.1.31 | YALI0E06457g and YALI0E09306g | -
saccharopine dehydrogenase (NADP, L-glutamate forming) | H+ + NADPH + L-glutamate + L-allysine <-> H2O + NADP(+) + L-saccharopine | cytoplasm | 1.5.1.10 | YALI0D22891g | -
homocitrate synthase | acetyl-CoA + 2-oxoglutarate + H2O -> CoA + H+ + homocitrate | nucleus | 2.3.3.14 | YALI0F31075g | -
homocitrate synthase | H2O + acetyl-CoA + 2-oxoglutarate -> H+ + CoA + homocitrate | mitochondrion | 2.3.3.14 | YALI0F31075g | -
2-methylcitrate dehydratase | homocitrate <-> H2O + but-1-ene-1,2,4-tricarboxylic acid | mitochondrion | 4.2.1.114 | YALI0E02728g | -
homoacontinate hydratase | H2O + but-1-ene-1,2,4-tricarboxylic acid <-> homoisocitrate | mitochondrion | 4.2.1.36 | YALI0E02728g | -
homoisocitrate dehydrogenase | NAD + homoisocitrate -> H+ + NADH + CO2 + 2-oxoadipic acid | mitochondrion | 1.1.1.87 | YALI0D10593g | -

Subsystem: Lysine biosynthesis